# Sulfur cycle - Mesoterricola sediminis
KEGG pathway msea01320
Organism: Mesoterricola sediminis (Prokaryotes > Bacteria > Acidobacteriota > Mesoterricola)
Genes are placed on KEGG's reference pathway by orthology. The organism may not use every step.
Class: Pathway map

## Reactions
- Hydrogen sulfide => L-Cysteine. O-Acetyl-L-serine + Hydrogen sulfide <=> L-Cysteine + Acetate (R00897, EC 2.5.1.47). Catalysed by cysteine synthase: METESE_22700, METESE_35190.

## Modules complete in this genome
- Cysteine biosynthesis, serine => cysteine (M00021)
